# Cardiolipin Biosynthesis CL(20:2(11Z,14Z)/22:5(4Z,7Z,10Z,13Z,16Z)/16:0/18:4(6Z,9Z,12Z,15Z)) (SMP0253551)

Organism: Homo sapiens
Category: Metabolite Pathway / Metabolic

## Description
Cardiolipin (CL) is an important component of the inner mitochondrial membrane where it constitutes about 20% of the total lipid composition. It is essential for the optimal function of numerous enzymes that are involved in mitochondrial energy metabolism (Wikipedia). Cardiolipin biosynthesis occurs mainly in the mitochondria, but there also exists an alternative synthesis route for CDP-diacylglycerol that takes place in the endoplasmic reticulum. This second route may supplement this pathway. All membrane-localized enzymes are coloured dark green in the image. First, dihydroxyacetone phosphate (or glycerone phosphate) from glycolysis is used by the cytosolic enzyme glycerol-3-phosphate dehydrogenase [NAD(+)] to synthesize sn-glycerol 3-phosphate. Second, the mitochondrial outer membrane enzyme glycerol-3-phosphate acyltransferase esterifies an acyl-group to the sn-1 position of sn-glycerol 3-phosphate to form 1-acyl-sn-glycerol 3-phosphate (lysophosphatidic acid or LPA). Third, the enzyme 1-acyl-sn-glycerol-3-phosphate acyltransferase converts LPA into phosphatidic acid (PA or 1,2-diacyl-sn-glycerol 3-phosphate) by esterifying an acyl-group to the sn-2 position of the glycerol backbone. PA is then transferred to the inner mitochondrial membrane to continue cardiolipin synthesis. Fourth, magnesium-dependent phosphatidate cytidylyltransferase catalyzes the conversion of PA into CDP-diacylglycerol. Fifth, CDP-diacylglycerol--glycerol-3-phosphate 3-phosphatidyltransferase synthesizes phosphatidylglycerophosphate (PGP). Sixth, phosphatidylglycerophosphatase and protein-tyrosine phosphatase dephosphorylates PGP to form phosphatidylglycerol (PG). Last, cardiolipin synthase catalyzes the synthesis of cardiolipin by transferring a phosphatidyl group from a second CDP-diacylglycerol to PG. It requires a divalent metal cation cofactor.

## Reactions among these elements
1. Dihydroxyacetone phosphate + NADH => Glycerol 3-phosphate + NAD; enzyme: Glycerol-3-phosphate dehydrogenase [NAD(+)], cytoplasmic (GPD1)
2. Eicosadienoyl-CoA + Glycerol 3-phosphate => Coenzyme A + LysoPA(20:2(11Z,14Z)/0:0); enzyme: Glycerol-3-phosphate acyltransferase (GPAM)
3. LysoPA(20:2(11Z,14Z)/0:0) + Osbondoyl-CoA => Coenzyme A + PA(20:2(11Z,14Z)/22:5(4Z,7Z,10Z,13Z,16Z)); enzyme: 1-Acyl-sn-glycerol-3-phosphate acyltransferase epsilon

## Proteins
Glycerol-3-phosphate dehydrogenase [NAD(+)], cytoplasmic (GPD1, P21695); 1-Acyl-sn-glycerol-3-phosphate acyltransferase epsilon (AGPAT5, Q9NUQ2); Phosphatidate cytidylyltransferase 2 (CDS2, O95674); CDP-diacylglycerol--glycerol-3-phosphate 3-phosphatidyltransferase, mitochondrial (PGS1, Q32NB8); Phosphatidylglycerophosphatase and protein-tyrosine phosphatase 1 (PTPMT1, Q8WUK0); Cardiolipin synthase (CRLS1, Q9UJA2); Glycerol-3-phosphate acyltransferase

## Genes in the diagram
GPAM

## Metabolites
Coenzyme A; Cytidine monophosphate; Cytidine triphosphate; Dihydroxyacetone phosphate; Eicosadienoyl-CoA; Glycerol 3-phosphate; Hydrogen Ion; LysoPA(20:2(11Z,14Z)/0:0); NAD; NADH; Osbondoyl-CoA; PA(20:2(11Z,14Z)/22:5(4Z,7Z,10Z,13Z,16Z)); PG(16:0/16:0); Phosphate; Pyrophosphate; Water

## References
PMID 16678169, PMID 21173190, PMID 22409430, PMID 16460752, PMID 24549054, PMID 7772607, PMID 14702039, PMID 17974005